Cardiolipin Biosynthesis CL(i-13:0/a-17:0/i-15:0/18:2(9Z,11Z))[rac] (PW374184)

Organism: Homo sapiens
Category: Metabolic

Description
Cardiolipin (CL) is an important component of the inner mitochondrial membrane where it constitutes about 20% of the total lipid composition. It is essential for the optimal function of numerous enzymes that are involved in mitochondrial energy metabolism (Wikipedia). Cardiolipin biosynthesis occurs mainly in the mitochondria, but there also exists an alternative synthesis route for CDP-diacylglycerol that takes place in the endoplasmic reticulum. This second route may supplement this pathway. All membrane-localized enzymes are coloured dark green in the image. First, dihydroxyacetone phosphate (or glycerone phosphate) from glycolysis is used by the cytosolic enzyme glycerol-3-phosphate dehydrogenase [NAD(+)] to synthesize sn-glycerol 3-phosphate. Second, the mitochondrial outer membrane enzyme glycerol-3-phosphate acyltransferase esterifies an acyl-group to the sn-1 position of sn-glycerol 3-phosphate to form 1-acyl-sn-glycerol 3-phosphate (lysophosphatidic acid or LPA). Third, the enzyme 1-acyl-sn-glycerol-3-phosphate acyltransferase converts LPA into phosphatidic acid (PA or 1,2-diacyl-sn-glycerol 3-phosphate) by esterifying an acyl-group to the sn-2 position of the glycerol backbone. PA is then transferred to the inner mitochondrial membrane to continue cardiolipin synthesis. Fourth, magnesium-dependent phosphatidate cytidylyltransferase catalyzes the conversion of PA into CDP-diacylglycerol. Fifth, CDP-diacylglycerol--glycerol-3-phosphate 3-phosphatidyltransferase synthesizes phosphatidylglycerophosphate (PGP). Sixth, phosphatidylglycerophosphatase and protein-tyrosine phosphatase dephosphorylates PGP to form phosphatidylglycerol (PG). Last, cardiolipin synthase catalyzes the synthesis of cardiolipin by transferring a phosphatidyl group from a second CDP-diacylglycerol to PG. It requires a divalent metal cation cofactor.

Reactions among these elements
1. Dihydroxyacetone phosphate + NADH => Glycerol 3-phosphate + NAD; catalysed by Glycerol-3-phosphate dehydrogenase [NAD(+)], cytoplasmic (GPD1)
2. Isotridecanoyl-CoA + Glycerol 3-phosphate => Coenzyme A + LysoPA(i-13:0/0:0); catalysed by Glycerol-3-phosphate acyltransferase (GPAM)
3. LysoPA(i-13:0/0:0) + Anteisoheptadecanoyl-CoA => PA(i-13:0/a-17:0) + Coenzyme A; catalysed by 1-Acyl-sn-glycerol-3-phosphate acyltransferase epsilon (AGPAT5)
4. Cytidine triphosphate + PA(i-13:0/a-17:0) => Pyrophosphate + CDP-DG(i-13:0/a-17:0); catalysed by Phosphatidate cytidylyltransferase 2 (CDS2)
5. CDP-DG(i-13:0/a-17:0) + Glycerol 3-phosphate => PGP(i-13:0/a-17:0) + Cytidine monophosphate; catalysed by CDP-diacylglycerol--glycerol-3-phosphate 3-phosphatidyltransferase, mitochondrial (PGS1)

Proteins
Glycerol-3-phosphate dehydrogenase [NAD(+)], cytoplasmic (GPD1, P21695); 1-Acyl-sn-glycerol-3-phosphate acyltransferase epsilon (AGPAT5, Q9NUQ2); Phosphatidate cytidylyltransferase 2 (CDS2, O95674); CDP-diacylglycerol--glycerol-3-phosphate 3-phosphatidyltransferase, mitochondrial (PGS1, Q32NB8); Phosphatidylglycerophosphatase and protein-tyrosine phosphatase 1 (PTPMT1, Q8WUK0); Cardiolipin synthase (CRLS1, Q9UJA2); Glycerol-3-phosphate acyltransferase

Genes in the diagram
GPAM

Metabolites
Anteisoheptadecanoyl-CoA; CDP-DG(i-13:0/a-17:0); CDP-DG(i-15:0/18:2(9Z,11Z)); Coenzyme A; Cytidine monophosphate; Cytidine triphosphate; Dihydroxyacetone phosphate; Glycerol 3-phosphate; Hydrogen Ion; Isotridecanoyl-CoA; LysoPA(i-13:0/0:0); NAD; NADH; PA(i-13:0/a-17:0); PG(16:0/16:0); PGP(i-13:0/a-17:0); Phosphate; Pyrophosphate; Water

References
PMID 16678169, PMID 21173190, PMID 22409430, PMID 18238778, PMID 16460752